Reactions with no subsystem in Gluconobacter oxydans 621H (part 2 of 3)
Subsystem of Gluconobacter oxydans 621H SEED model (ModelSEED/ProjectNotebooks), a genome-scale metabolic model of Gluconobacter oxydans 621H. It holds 450 reactions and 264 genes.

reaction | equation | compartment | EC | gene rule | PMID
rxn05376: 12-methyl-3-oxo-tetra-decanoyl-ACP:NADP+ oxidoreductase | NADPH + H+ + 12-methyl-3-oxo-tetra-decanoyl-ACP <=> NADP + 12-methyl-3-hydroxy-tetra-decanoyl-ACP | cytosol | 1.1.1.0 | peg.1977 | -
rxn05377: 12-methyl-3-hydroxy-tetra-decanoyl-ACP hydro-lyase | 12-methyl-3-hydroxy-tetra-decanoyl-ACP <=> H2O + 12-methyl-trans-tetra-dec-2-enoyl-ACP | cytosol | 4.2.1.0 | peg.1761 | -
rxn05437: 12-methyl-trans-tetra-dec-2-enoyl-ACP:NAD+ oxidoreductase (A-specific) | NADH + H+ + 12-methyl-trans-tetra-dec-2-enoyl-ACP => NAD + 12-methyl-tetra-decanoyl-ACP | cytosol | 1.3.1.0 | peg.1927 | -
rxn05379: 12-methyl-tetra-decanoyl-ACP:malonyl-[acyl-carrier-protein] C-acyltransferase (decarboxylating) | H+ + Malonyl-acyl-carrierprotein- + 12-methyl-tetra-decanoyl-ACP => CO2 + ACP + 14-methyl-3-oxo-hexa-decanoyl-ACP | cytosol | 2.3.1.0 | peg.110 and peg.1979 | -
rxn05380: 14-methyl-3-oxo-hexa-decanoyl-ACP:NADP+ oxidoreductase | NADPH + H+ + 14-methyl-3-oxo-hexa-decanoyl-ACP <=> NADP + 14-methyl-3-hydroxy-hexa-decanoyl-ACP | cytosol | 1.1.1.0 | peg.1977 | -
rxn05381: 14-methyl-3-hydroxy-hexa-decanoyl-ACP hydro-lyase | 14-methyl-3-hydroxy-hexa-decanoyl-ACP <=> H2O + 14-methyl-trans-hexa-dec-2-enoyl-ACP | cytosol | 4.2.1.0 | peg.1761 | -
rxn05438: 14-methyl-trans-hexa-dec-2-enoyl-ACP:NAD+ oxidoreductase (A-specific) | NADH + H+ + 14-methyl-trans-hexa-dec-2-enoyl-ACP => NAD + 14-methyl-hexa-decanoyl-ACP | cytosol | 1.3.1.0 | peg.1927 | -
rxn05410: 4-methyl-3-oxo-pentanoyl-ACP:NADP+ oxidoreductase | NADPH + H+ + 4-methyl-3-oxo-pentanoyl-ACP <=> NADP + 4-methyl-3-hydroxy-pentanoyl-ACP | cytosol | 1.1.1.0 | peg.1977 | -
rxn05411: 4-methyl-3-hydroxy-pentanoyl-ACP hydro-lyase | 4-methyl-3-hydroxy-pentanoyl-ACP <=> H2O + 4-methyl-trans-pent-2-enoyl-ACP | cytosol | 4.2.1.0 | peg.1761 | -
rxn05445: 4-methyl-trans-pent-2-enoyl-ACP:NAD+ oxidoreductase (A-specific) | NADH + H+ + 4-methyl-trans-pent-2-enoyl-ACP => NAD + 4-methyl-pentanoyl-ACP | cytosol | 1.3.1.0 | peg.1927 | -
rxn05413: 4-methyl-pentanoyl-ACP:malonyl-[acyl-carrier-protein] C-acyltransferase (decarboxylating) | H+ + Malonyl-acyl-carrierprotein- + 4-methyl-pentanoyl-ACP => CO2 + ACP + 6-methyl-3-oxo-heptanoyl-ACP | cytosol | 2.3.1.0 | peg.110 and peg.1979 | -
rxn05414: 6-methyl-3-oxo-heptanoyl-ACP:NADP+ oxidoreductase | NADPH + H+ + 6-methyl-3-oxo-heptanoyl-ACP <=> NADP + 6-methyl-3-hydroxy-heptanoyl-ACP | cytosol | 1.1.1.0 | peg.1977 | -
rxn05415: 6-methyl-3-hydroxy-heptanoyl-ACP hydro-lyase | 6-methyl-3-hydroxy-heptanoyl-ACP <=> H2O + 6-methyl-trans-hept-2-enoyl-ACP | cytosol | 4.2.1.0 | peg.1761 | -
rxn05446: 6-methyl-trans-hept-2-enoyl-ACP:NAD+ oxidoreductase (A-specific) | NADH + H+ + 6-methyl-trans-hept-2-enoyl-ACP => NAD + 6-methyl-heptanoyl-ACP | cytosol | 1.3.1.0 | peg.1927 | -
rxn05417: 6-methyl-heptanoyl-ACP:malonyl-[acyl-carrier-protein] C-acyltransferase (decarboxylating) | H+ + Malonyl-acyl-carrierprotein- + 6-methyl-heptanoyl-ACP => CO2 + ACP + 8-methyl-3-oxo-nonanoyl-ACP | cytosol | 2.3.1.0 | peg.110 and peg.1979 | -
rxn05418: 8-methyl-3-oxo-nonanoyl-ACP:NADP+ oxidoreductase | NADPH + H+ + 8-methyl-3-oxo-nonanoyl-ACP <=> NADP + 8-methyl-3-hydroxy-nonanoyl-ACP | cytosol | 1.1.1.0 | peg.1977 | -
rxn05419: 8-methyl-3-hydroxy-nonanoyl-ACP hydro-lyase | 8-methyl-3-hydroxy-nonanoyl-ACP <=> H2O + 8-methyl-trans-non-2-enoyl-ACP | cytosol | 4.2.1.0 | peg.1761 | -
rxn05447: 8-methyl-trans-non-2-enoyl-ACP:NAD+ oxidoreductase (A-specific) | NADH + H+ + 8-methyl-trans-non-2-enoyl-ACP => NAD + 8-methyl-nonanoyl-ACP | cytosol | 1.3.1.0 | peg.1927 | -
rxn05421: 8-methyl-nonanoyl-ACP:malonyl-[acyl-carrier-protein] C-acyltransferase (decarboxylating) | H+ + Malonyl-acyl-carrierprotein- + 8-methyl-nonanoyl-ACP => CO2 + ACP + 10-methyl-3-oxo-undecanoyl-ACP | cytosol | 2.3.1.0 | peg.110 and peg.1979 | -
rxn05422: 10-methyl-3-oxo-undecanoyl-ACP:NADP+ oxidoreductase | NADPH + H+ + 10-methyl-3-oxo-undecanoyl-ACP <=> NADP + 10-methyl-3-hydroxy-undecanoyl-ACP | cytosol | 1.1.1.0 | peg.1977 | -
rxn05423: 10-methyl-3-hydroxy-undecanoyl-ACP hydro-lyase | 10-methyl-3-hydroxy-undecanoyl-ACP <=> H2O + 10-methyl-trans-undec-2-enoyl-ACP | cytosol | 4.2.1.0 | peg.1761 | -
rxn05448: 10-methyl-trans-undec-2-enoyl-ACP:NAD+ oxidoreductase (A-specific) | NADH + H+ + 10-methyl-trans-undec-2-enoyl-ACP => NAD + 10-methyl-undecanoyl-ACP | cytosol | 1.3.1.0 | peg.1927 | -
rxn05425: 10-methyl-undecanoyl-ACP:malonyl-[acyl-carrier-protein] C-acyltransferase (decarboxylating) | H+ + Malonyl-acyl-carrierprotein- + 10-methyl-undecanoyl-ACP => CO2 + ACP + 12-methyl-3-oxo-tridecanoyl-ACP | cytosol | 2.3.1.0 | peg.110 and peg.1979 | -
rxn05426: 12-methyl-3-oxo-tridecanoyl-ACP:NADP+ oxidoreductase | NADPH + H+ + 12-methyl-3-oxo-tridecanoyl-ACP <=> NADP + 12-methyl-3-hydroxy-tridecanoyl-ACP | cytosol | 1.1.1.0 | peg.1977 | -
rxn05427: 12-methyl-3-hydroxy-tridecanoyl-ACP hydro-lyase | 12-methyl-3-hydroxy-tridecanoyl-ACP <=> H2O + 12-methyl-trans-tridec-2-enoyl-ACP | cytosol | 4.2.1.0 | peg.1761 | -
rxn05449: 12-methyl-trans-tridec-2-enoyl-ACP:NAD+ oxidoreductase (A-specific) | NADH + H+ + 12-methyl-trans-tridec-2-enoyl-ACP => NAD + 12-methyl-tridecanoyl-ACP | cytosol | 1.3.1.0 | peg.1927 | -
rxn05429: 12-methyl-tridecanoyl-ACP:malonyl-[acyl-carrier-protein] C-acyltransferase (decarboxylating) | H+ + Malonyl-acyl-carrierprotein- + 12-methyl-tridecanoyl-ACP => CO2 + ACP + 14-methyl-3-oxo-pentadecanoyl-ACP | cytosol | 2.3.1.0 | peg.110 and peg.1979 | -
rxn05430: 14-methyl-3-oxo-pentadecanoyl-ACP:NADP+ oxidoreductase | NADPH + H+ + 14-methyl-3-oxo-pentadecanoyl-ACP <=> NADP + 14-methyl-3-hydroxy-pentadecanoyl-ACP | cytosol | 1.1.1.0 | peg.1977 | -
rxn05431: 14-methyl-3-hydroxy-pentadecanoyl-ACP hydro-lyase | 14-methyl-3-hydroxy-pentadecanoyl-ACP <=> H2O + 14-methyl-trans-pentadec-2-enoyl-ACP | cytosol | 4.2.1.0 | peg.1761 | -
rxn05450: 14-methyl-trans-pentadec-2-enoyl-ACP:NAD+ oxidoreductase (A-specific) | NADH + H+ + 14-methyl-trans-pentadec-2-enoyl-ACP => NAD + 14-methyl-pentadecanoyl-ACP | cytosol | 1.3.1.0 | peg.1927 | -
rxn08546: glycerol-3-phosphate acyltransferase (C12:0) | Glycerol-3-phosphate + Dodecanoyl-ACP => ACP + 1-dodecanoyl-sn-glycerol 3-phosphate | cytosol | 2.3.1.15 | peg.111 and peg.1227 | -
rxn12847: Gly-Try aminopeptidase | H2O + Gly-Tyr <=> Glycine + L-Tyrosine | cytosol | 3.4.11.2 | peg.277 or peg.585 | -
rxn12846: Gly-Phe aminopeptidase | H2O + Gly-Phe <=> Glycine + L-Phenylalanine | cytosol | 3.4.11.2 | peg.277 or peg.585 | -
rxn12637: aminopeptidase | H2O + gly-asp-L <=> Glycine + L-Aspartate | cytosol | 3.4.11.2 | peg.277 or peg.585 | -
rxn05735: aldehyde dehydrogenase (aminoacetaldehyde, NAD) | H2O + NAD + Aminoacetaldehyde <=> NADH + Glycine + 2 H+ | cytosol | - | peg.2309 | -
rxn12845: Gly-Leu aminopeptidase | H2O + Gly-Leu <=> Glycine + L-Leucine | cytosol | 3.4.11.2 | peg.277 or peg.585 | -
rxn05296: Protein synthesis (B. subtilis) | 0.4928 L-Glutamate + 0.7723 Glycine + 0.5051 L-Alanine + 0.6114 L-Lysine + 0.2801 L-Aspartate + 0.3653 L-Arginine + 0.4928 L-Glutamine + 0.4091 L-Serine + 0.2145 L-Methionine + 0.1028 L-Tryptophan + 0.3329 L-Phenylalanine + 0.2097 L-Tyrosine + 0.1073 L-Cysteine + 0.6555 L-Leucine + 0.1546 L-Histidine + 0.3041 L-Proline + 0.2801 L-Asparagine + 0.5807 L-Valine + 0.3526 L-Threonine + 0.5107 L-Isoleucine <=> Protein | cytosol | - | peg.102 and peg.112 and peg.119 and peg.1211 and peg.1230 and peg.1317 and peg.133 and peg.134 and peg.1527 and peg.16 and peg.1631 and peg.1683 and peg.1684 and peg.1687 and peg.1693 and peg.1699 and peg.1716 and peg.1720 and peg.1726 and peg.1765 and peg.1775 and peg.185 and peg.187 and peg.216 and peg.217 and peg.2211 and peg.2314 and peg.2315 and peg.2316 and peg.2330 and peg.2420 and peg.243 and peg.2432 and peg.245 and peg.246 and peg.247 and peg.248 and peg.288 and peg.289 and peg.290 and peg.32 and peg.339 and peg.341 and peg.342 and peg.345 and peg.346 and peg.347 and peg.348 and peg.349 and peg.350 and peg.351 and peg.352 and peg.353 and peg.354 and peg.355 and peg.356 and peg.357 and peg.358 and peg.359 and peg.360 and peg.361 and peg.362 and peg.363 and peg.364 and peg.365 and peg.367 and peg.368 and peg.371 and peg.372 and peg.373 and peg.394 and peg.435 and peg.436 and peg.710 and peg.73 and peg.77 and peg.798 | -
rxn12635: aminopeptidase | H2O + Gly-Met <=> Glycine + L-Methionine | cytosol | 3.4.11.2 | peg.277 or peg.585 | -
rxn12844: Gly-Cys aminopeptidase | H2O + Gly-Cys <=> Glycine + L-Cysteine | cytosol | 3.4.11.2 | peg.277 or peg.585 | -
rxn12634: aminopeptidase | H2O + gly-glu-L <=> L-Glutamate + Glycine | cytosol | - | peg.277 or peg.585 | -
rxn01257: chorismate:L-glutamine aminotransferase | L-Glutamine + Chorismate <=> L-Glutamate + ADC | cytosol | 2.6.1.85 | peg.2666 | -
rxn02792: (5-Glutamyl)-peptide:amino-acid 5-glutamyltransferase | L-Glutamate + H+ + L-3-Cyanoalanine => H2O + CO2 + gamma-Glutamyl-3-aminopropiononitrile | cytosol | 2.3.2.2 | peg.1257 or peg.500 or peg.584 | -
rxn00350: glutathione hydralase (periplasmic) | H2O + GSH <=> L-Glutamate + Cys-Gly | cytosol | 2.3.2.2 | peg.1257 or peg.500 or peg.584 | -
rxn02791: (5-Glutamyl)-peptide:amino-acid 5-glutamyltransferase | L-Glutamate + L-3-Cyanoalanine <=> H2O + gamma-Glutamyl-beta-cyanoalanine | cytosol | 2.3.2.2 | peg.1257 or peg.500 or peg.584 | -
rxn12640: aminopeptidase | H2O + ala-L-glu-L <=> L-Glutamate + L-Alanine | cytosol | - | peg.277 or peg.585 | -
rxn02339: 4-Hydroxy-L-glutamate:2-oxoglutarate aminotransferase | 2-Oxoglutarate + 4-Hydroxy-L-glutamate <=> L-Glutamate + 4-Hydroxy-2-oxoglutarate | cytosol | 2.6.1.23 | peg.1461 | -
rxn01210: 10-Formyltetrahydrofolate:L-glutamate ligase (ADP-forming) | ATP + L-Glutamate + 10-Formyltetrahydrofolate => ADP + Phosphate + H+ + 10-Formyl-THF-L-glutamate | cytosol | 6.3.2.12 | peg.1167 | -
rxn03087: N-Succinyl-L-2,6-diaminoheptanedioate:2-ocoglytarate | 2-Oxoglutarate + N-Succinyl-L-2,6-diaminopimelate <=> L-Glutamate + N-Succinyl-L-2-amino-6-oxopimelate | cytosol | 2.6.1.17 | GAP FILLING | -
rxn12636: aminopeptidase | H2O + H+ + met-L-ala-L <=> L-Alanine + L-Methionine | cytosol | - | peg.277 or peg.585 | -
rxn12644: aminopeptidase | H2O + ala-L-Thr-L <=> L-Alanine + L-Threonine | cytosol | 3.4.11.2 | peg.277 or peg.585 | -
rxn12643: aminopeptidase | H2O + Ala-Leu <=> L-Alanine + L-Leucine | cytosol | 3.4.11.2 | peg.277 or peg.585 | -
rxn12642: aminopeptidase | H2O + Ala-His <=> L-Alanine + L-Histidine | cytosol | 3.4.11.2 | peg.277 or peg.585 | -
rxn12639: aminopeptidase | H2O + Ala-Gln <=> L-Alanine + L-Glutamine | cytosol | 3.4.11.2 | peg.277 or peg.585 | -
rxn12641: aminopeptidase | H2O + L-alanylglycine <=> Glycine + L-Alanine | cytosol | 3.4.13.18 | peg.277 or peg.585 | -
rxn00650: membrane alanyl aminopeptidase | H2O + Cys-Gly <=> Glycine + L-Cysteine | cytosol | 3.4.11.2 | peg.277 or peg.585 | -
rxn12646: aminopeptidase | H2O + Gly-Gln <=> Glycine + L-Glutamine | cytosol | 3.4.13.18 | peg.277 or peg.585 | -
rxn12645: aminopeptidase | H2O + gly-asn-L <=> Glycine + L-Asparagine | cytosol | 3.4.11.2 | peg.277 or peg.585 | -
rxn00414: Carbon-dioxide:L-glutamine amido-ligase (ADP-forming, | H2O + 2 ATP + L-Glutamine + H2CO3 => 2 ADP + Phosphate + L-Glutamate + H+ + Carbamoylphosphate | cytosol | 6.3.5.5 | peg.305 and peg.306 | -
rxn01018: Carbamoyl-phosphate:L-aspartate carbamoyltransferase | L-Aspartate + Carbamoylphosphate => Phosphate + 2 H+ + N-Carbamoyl-L-aspartate | cytosol | 2.1.3.2 | peg.1229 | -
rxn01465: (S)-Dihydroorotate amidohydrolase | H2O + S-Dihydroorotate <=> H+ + N-Carbamoyl-L-aspartate | cytosol | 3.5.2.3 | peg.1228 or peg.1902 | -
rxn09310: thiazole phosphate synthesis | ATP + L-Tyrosine + L-Cysteine + 1-deoxy-D-xylulose5-phosphate => H2O + CO2 + PPi + AMP + L-Alanine + 4-Methyl-5--2-phosphoethyl-thiazole + 4-Hydroxy-benzylalcohol | cytosol | - | (peg.1321 and peg.1322 and peg.2163) or (peg.2163 and peg.91) | -
rxn12633: aminopeptidase | H2O + ala-L-asp-L <=> L-Alanine + L-Aspartate | cytosol | 3.4.11.2 | peg.277 or peg.585 | -
rxn02286: UDP-N-acetylmuramate:L-alanine ligase (ADP-forming) | ATP + L-Alanine + UDP-MurNAc => ADP + Phosphate + H+ + UDP-N-acetylmuramoyl-L-alanine | cytosol | 6.3.2.8 | peg.153 | -
rxn02008: UDP-N-acetylmuramoyl-L-alanine:D-glutamate ligase(ADP-forming) | ATP + D-Glutamate + UDP-N-acetylmuramoyl-L-alanine => ADP + Phosphate + H+ + UDP-N-acetylmuramoyl-L-alanyl-D-glutamate | cytosol | 6.3.2.9 | peg.150 | -
rxn00904: L-Valine:pyruvate aminotransferase | Pyruvate + L-Valine <=> L-Alanine + 3-Methyl-2-oxobutanoate | cytosol | 2.6.1.66 | GAP FILLING | -
rxn00912: 5,10-Methylenetetrahydrofolate:3-methyl-2-oxobutanoate | H2O + 3-Methyl-2-oxobutanoate + 5-10-Methylenetetrahydrofolate <=> Tetrahydrofolate + 2-Dehydropantoate | cytosol | 2.1.2.11 | GAP FILLING | -
rxn00693: 5-Methyltetrahydrofolate:L-homocysteine S-methyltransferase | Homocysteine + 5-Methyltetrahydrofolate <=> L-Methionine + Tetrahydrofolate | cytosol | 2.1.1.13 | GAP FILLING | -
rxn06077: L-methionine:oxidized-thioredoxin S-oxidoreductase | H2O + L-Methionine + trdox <=> L-Methionine S-oxide + trdrd | cytosol | 1.8.4.13 | peg.2424 | -
rxn05233: Ribonucleotide reductase: GDP | GDP + trdrd => H2O + dGDP + trdox | cytosol | 1.17.4.1 | peg.1930 and peg.1931 | -
rxn01353: ATP:nucleoside-diphosphate phosphatransferase | ATP + dGDP <=> ADP + dGTP | cytosol | 2.7.4.6 | peg.1866 | -
rxn05231: Ribonucleotide reductase: ADP | ADP + trdrd => H2O + dADP + trdox | cytosol | 1.17.4.1 | peg.1930 and peg.1931 | -
rxn06076: 2'-Deoxycytidine diphosphate:oxidized-thioredoxin 2'-oxidoreductase | CDP + trdrd => H2O + dCDP + trdox | cytosol | 1.17.4.1 | peg.1930 and peg.1931 | -
rxn06075: 2'-Deoxyuridine 5'-diphosphate:oxidized-thioredoxin | UDP + trdrd => H2O + dUDP + trdox | cytosol | 1.17.4.1 | peg.1930 and peg.1931 | -
rxn01517: ATP:dTMP phosphotransferase | ATP + dUMP <=> ADP + dUDP | cytosol | 2.7.4.4 | peg.1752 | -
rxn09296: hydrogen peroxide reductase (thioredoxin) | H2O2 + trdrd => 2 H2O + trdox | cytosol | 1.11.1.- | peg.604 | -
rxn00340: L-Aspartate:ammonia ligase (AMP-forming) | ATP + NH3 + L-Aspartate => PPi + AMP + L-Asparagine | cytosol | 6.3.1.1 | GAP FILLING | -
rxn00346: L-Aspartate 1-carboxy-lyase | L-Aspartate + H+ => CO2 + beta-Alanine | cytosol | 4.1.1.11 | GAP FILLING | -
rxn03841: 4-amino-4-deoxychorismate pyruvate-lyase | ADC => Pyruvate + H+ + ABEE | cytosol | 4.1.3.38 | GAP FILLING | -
rxn08291: D-Amino acid dehydrogenase | H2O + FAD + D-Alanine <=> NH3 + Pyruvate + FADH2 | cytosol | 1.4.99.1 | peg.610 | -
rxn08783: D-lactate dehydrogenase | D-Lactate + Ubiquinone-8 <=> Pyruvate + Ubiquinol-8 | cytosol | 1.1.2.4 | peg.1215 | -
rxn08792: L-Lactate dehydrogenase (ubiquinone) | L-Lactate + Ubiquinone-8 <=> Pyruvate + Ubiquinol-8 | cytosol | 1.1.2.3 | peg.1130 | -
rxn05252: FACOAL170(ISO) | ATP + CoA + H+ + fa11 => PPi + AMP + fa11coa | cytosol | 6.2.1.3 | peg.1995 | -
rxn00083: NADPH:NAD+ oxidoreductase (B-specific) | NAD + NADPH <=> NADH + NADP | cytosol | 1.6.1.1 | peg.294 and peg.295 and peg.296 | -
rxn05466: Ammonia transport via diffusion | NH3 [extracellular] <=> NH3 [cytosol] | several | - | peg.721 | -
rxn08707: Heme O synthase | H2O + Heme + Farnesyldiphosphate <=> PPi + hemeO | cytosol | 2.5.1.- | peg.1803 | -
rxn00669: Propanoate:CoA ligase (ADP-forming) | ATP + CoA + Propionate <=> ADP + Phosphate + Propionyl-CoA | cytosol | 6.2.1.13 | peg.397 | -
rxn01870: D-Fructose 1-phosphate D-glyceraldehyde-3-phosphate-lyase | D-fructose-1-phosphate <=> Glycerone-phosphate + D-Glyceraldehyde | cytosol | 4.1.2.13 | peg.755 | -
rxn10343: Mercury (Hg+2) ABC transporter | H2O [cytosol] + ATP [cytosol] + Hg2+ [cytosol] => ADP [cytosol] + Phosphate [cytosol] + H+ [cytosol] + Hg2+ [extracellular] | several | - | peg.640 | -
rxn00065: ATP pyrophosphate-lyase (cyclizing) | ATP => PPi + cAMP | cytosol | 4.6.1.1 | peg.1960 | -
rxn05651: sulfate transport in via proton symport | Sulfate [extracellular] + H+ [extracellular] <=> Sulfate [cytosol] + H+ [cytosol] | several | 2.A.53.-.- | peg.442 or peg.505 | -
rxn09240: Sulfate adenyltransferase | H2O + ATP + GTP + Sulfate <=> Phosphate + PPi + GDP + APS | cytosol | 2.7.7.4 | peg.899 and peg.900 | -
rxn05549: Deoxyribose transport via ABC system | H2O [cytosol] + ATP [cytosol] + Thyminose [extracellular] => ADP [cytosol] + Phosphate [cytosol] + H+ [cytosol] + Thyminose [cytosol] | several | 3.6.3.17 | peg.2155 and peg.2157 | -
rxn00303: ATP:GTP 3'-pyrophosphotransferase | ATP + GTP <=> AMP + Guanosine 5'-triphosphate,3'-diphosphate | cytosol | 2.7.6.5 | peg.1747 | -
rxn03990: nitric oxide, NAD(P)H2:oxygen oxidoreductase | NADH + 2 O2 + 2 NO <=> NAD + H+ + 2 Nitrate | cytosol | 1.14.12.17 | peg.836 | -
rxn03991: nitric oxide, NADPH2:oxygen oxidoreductase | NADPH + 2 O2 + 2 NO <=> NADP + H+ + 2 Nitrate | cytosol | 1.14.12.17 | peg.836 | -
rxn00574 | 2 H+ + Nitrate => H2O + Nitrite | cytosol | - | none (spontaneous) | -
rxn05616: magnesium transport in/out via permease (no H+) | Mg [extracellular] => Mg [cytosol] | several | 1.A.35.-.- | peg.1162 | -
rxn02186: 2,3-Dihydroxy-3-methylbutanoate:NADP+ oxidoreductase (isomerizing) | NADPH + H+ + ALCTT <=> NADP + 2,3-Dihydroxy-isovalerate | cytosol | 1.1.1.86 | peg.1059 | -
rxn08551: glycerol-3-phosphate acyltransferase (C18:0) | Glycerol-3-phosphate + Octadecanoyl-ACP => ACP + 1-octadecanoyl-sn-glycerol 3-phosphate | cytosol | 2.3.1.15 | peg.111 and peg.1227 | -
rxn10125: NAD(P) transhydrogenase | NADH [cytosol] + NADP [cytosol] + 2 H+ [extracellular] <=> NAD [cytosol] + NADPH [cytosol] + 2 H+ [cytosol] | several | 1.6.1.1 | peg.294 and peg.295 and peg.296 | -
rxn05602: L-lactate reversible transport via proton symport | H+ [extracellular] + L-Lactate [extracellular] <=> H+ [cytosol] + L-Lactate [cytosol] | several | - | peg.2035 | -
rxn08793: L-Lactate dehydrogenase (menaquinone) | L-Lactate + Menaquinone 8 => Pyruvate + Menaquinol 8 | cytosol | 1.1.2.3 | peg.1130 | -
rxn10806: cytochrome oxidase bd (menaquinol-8: 2 protons) | 0.5 O2 [cytosol] + 2 H+ [cytosol] + Menaquinol 8 [cytosol] => H2O [cytosol] + 2 H+ [extracellular] + Menaquinone 8 [cytosol] | several | - | (peg.1850 and peg.1851 and peg.1852 and peg.1853) or (peg.544 and peg.545) | -
rxn08971: NADH dehydrogenase (menaquinone-8 & 0 protons) | NADH + H+ + Menaquinone 8 => NAD + Menaquinol 8 | cytosol | 1.6.5.3 | peg.1616 | -
rxn08901: Malate dehydrogenase (menaquinone 8 as acceptor) | L-Malate + Menaquinone 8 => Oxaloacetate + Menaquinol 8 | cytosol | 1.1.99.16 | peg.2007 | -
rxn08900: Malate dehydrogenase (ubiquinone 8 as acceptor) | L-Malate + Ubiquinone-8 <=> Oxaloacetate + Ubiquinol-8 | cytosol | 1.1.99.16 | peg.2007 | -
rxn08557: glycerol-3-phosphate dehydrogenase (menaquinone-8) | Glycerol-3-phosphate + Menaquinone 8 => Glycerone-phosphate + Menaquinol 8 | cytosol | 1.1.99.5 | peg.2025 | -
rxn08336: dihydroorotic acid (menaquinone-8) | S-Dihydroorotate + Menaquinone 8 => Orotate + Menaquinol 8 | cytosol | 1.3.3.1 | peg.454 | -
rxn06526: NADPH:protein-disulfide oxidoreductase | NADP + Protein dithiol <=> NADPH + H+ + Protein disulfide | cytosol | 1.8.1.8 | peg.882 | -
rxn01297: Xanthine:NAD+ oxidoreductase | H2O + NAD + HYXN <=> NADH + H+ + XAN | cytosol | 1.17.1.4 | (peg.1438 and peg.1439) or (peg.631 and peg.632) | -
rxn01522: xanthine:NAD+ oxidoreductase | H2O + NAD + XAN <=> NADH + H+ + Urate | cytosol | 1.17.1.4 | (peg.1438 and peg.1439) or (peg.1438 and peg.1439 and peg.631 and peg.632) or (peg.631 and peg.632) | -
rxn08547: glycerol-3-phosphate acyltransferase (C14:0) | Glycerol-3-phosphate + Myristoyl-ACP => ACP + 1-tetradecanoyl-sn-glycerol 3-phosphate | cytosol | 2.3.1.15 | peg.111 and peg.1227 | -
rxn03406: Undecaprenyl-diphospho-N-acetylmuramoyl-(N-acetylglucosamine)- | ATP + NH3 + Undecaprenyl-diphospho-N-acetylmuramoyl-(N-acetylglucosamine)-L-alanyl-D-glutamyl-L-lysyl-D-alanyl-D-alanine => ADP + Phosphate + H+ + Undecaprenyl-diphospho-N-acetylmuramoyl-(N-acetylglucosamine)-L-alanyl-D-glutaminyl-L-lysyl-D-alanyl-D-alanine | cytosol | 6.3.1.2 | peg.1071 | -
rxn08976: NADH dehydrogenase (demethylmenaquinone-8 & 0 protons) | NADH + H+ + 2-Demethylmenaquinone 8 => NAD + 2-Demethylmenaquinol 8 | cytosol | 1.6.5.3 | peg.1616 | -
rxn08180: Biotin synthase | S-Adenosyl-L-methionine + S + Dethiobiotin => L-Methionine + H+ + BIOT + 5'-Deoxyadenosine | cytosol | 2.8.1.6 | peg.1968 | -
rxn05229: NCAIR synthetase and NCAIR mutase | ATP + H2CO3 + AIR => ADP + Phosphate + H+ + 5'-Phosphoribosyl-4-carboxy-5-aminoimidazole | cytosol | - | peg.2325 and peg.2326 | -
rxn10042: ATP synthase (four protons for one ATP) | ADP [cytosol] + Phosphate [cytosol] + 4 H+ [extracellular] <=> H2O [cytosol] + ATP [cytosol] + 3 H+ [cytosol] | several | 3.6.3.14 | (peg.1079 and peg.1081 and peg.1082 and peg.1269 and peg.1270 and peg.1271 and peg.1272) or (peg.1079 and peg.1081 and peg.1082 and peg.2104 and peg.2105) or (peg.1079 and peg.1081 and peg.1082 and peg.2108 and peg.2109 and peg.2110 and peg.2111 and peg.2112) | -
rxn00322: L-Lysine carboxy-lyase | L-Lysine + H+ => CO2 + Cadaverine | cytosol | 4.1.1.18 | peg.424 | -
rxn03446: O-Phospho-4-hydroxy-L-threonine phospho-lyase (adding water) | H2O + 4-(Phosphonooxy)-threonine => Phosphate + H+ + 4-Hydroxy-L-threonine | cytosol | 4.2.3.1 | peg.1807 | -
rxn02853: Imidazole acetaldehyde:NAD+ oxidoreductase | H2O + NAD + Imidazole acetaldehyde <=> NADH + 2 H+ + 4-Imidazoleacetate | cytosol | 1.2.1.3 | peg.2309 | -
rxn05566: D-galactose transport in via proton symport | H+ [extracellular] + Galactose [extracellular] <=> H+ [cytosol] + Galactose [cytosol] | several | - | peg.2167 | -
rxn05654: succinate transporter in/out via proton symport | Succinate [extracellular] + H+ [extracellular] <=> Succinate [cytosol] + H+ [cytosol] | several | 2.A.56.-.- | peg.1256 | -
rxn00508: Succinate-semialdehyde:NAD+ oxidoreductase | H2O + NAD + 4-Oxobutanoate <=> NADH + Succinate + 2 H+ | cytosol | 1.2.1.16 | peg.1091 or peg.479 | -
rxn00509: Succinate-semialdehyde:NADP+ oxidoreductase | H2O + NADP + 4-Oxobutanoate <=> NADPH + Succinate + 2 H+ | cytosol | 1.2.1.16 | peg.1091 or peg.479 | -
rxn05957: O-Succinyl-L-homoserine succinate-lyase (adding cysteine) | H2S + O-Succinyl-L-homoserine <=> Succinate + H+ + Homocysteine | cytosol | 2.5.1.48 | GAP FILLING | -
rxn00242: Guanosine-3',5'-bis(diphosphate) 3'-pyrophosphohydrolase | H2O + Guanosine 3',5'-bis(diphosphate) => PPi + GDP | cytosol | 3.1.7.2 | peg.1747 | -
rxn10225: isohexadecanoyl-phosphatidate cytidylyltransferase | CTP + 1,2-diisohexadecanoyl-sn-glycerol 3-phosphate <=> PPi + CDP-1,2-diisohexadecanoylglycerol | cytosol | 2.7.7.41 | peg.1755 | -
rxn10231: isohexadecanoyl-CDPdiacylglycerol-serine O-phosphatidyltransferase | L-Serine + CDP-1,2-diisohexadecanoylglycerol => CMP + H+ + Diisohexadecanoylphosphatidylserine | cytosol | 2.7.8.8 | peg.267 | -
rxn10237: isohexadecanoyl-phosphatidylserine decarboxylase | 2 H+ + Diisohexadecanoylphosphatidylserine <=> CO2 + Diisohexadecanoylphosphatidylethanolamine | cytosol | 4.1.1.65 | peg.266 | -
rxn09449: fatty-acid--CoA ligase (octadecanoate) | ATP + CoA + H+ + ocdca => PPi + AMP + strcoa | cytosol | 6.2.1.3 | peg.1995 | -
rxn12638: aminopeptidase | H2O + gly-pro-L => Glycine + H+ + L-Proline | cytosol | 3.4.11.2 | peg.277 or peg.585 | -
rxn10113: cytochrome oxidase bo3 (ubiquinol-8: 2.5 protons) | 0.5 O2 [cytosol] + 2.5 H+ [cytosol] + Ubiquinol-8 [cytosol] => H2O [cytosol] + 2.5 H+ [extracellular] + Ubiquinone-8 [cytosol] | several | - | (peg.1850 and peg.1851 and peg.1852 and peg.1853) or (peg.2341 and peg.2342) or (peg.544 and peg.545) | -
rxn08558: glycerol-3-phosphate dehydrogenase (demethylmenaquinone-8) | Glycerol-3-phosphate + 2-Demethylmenaquinone 8 => Glycerone-phosphate + 2-Demethylmenaquinol 8 | cytosol | 1.1.99.5 | peg.2025 | -
rxn05145: Orthophosphate-ABC transport | H2O [cytosol] + ATP [cytosol] + Phosphate [extracellular] <=> ADP [cytosol] + 2 Phosphate [cytosol] + H+ [cytosol] | several | 3.6.3.27, 3.A.1.7.-, 7.3.2.1 | (peg.516 and peg.682 and peg.684) or (peg.682 and peg.684 and peg.893) | -
rxn05460: 3-Oxooctodecanoyl-ACP:malonyl-[acyl-carrier-protein] C-acyltransferase (decarboxylating) | H+ + hexadecanoyl-acp + Malonyl-acyl-carrierprotein- => CO2 + ACP + 3-Oxooctodecanoyl-ACP | cytosol | 2.3.1.0 | peg.110 and peg.1979 | -
rxn05461: 3-Hydroxyoctodecanoyl-ACP:NADP+ oxidoreductase | NADPH + H+ + 3-Oxooctodecanoyl-ACP <=> NADP + 3-Hydroxyoctodecanoyl-ACP | cytosol | 1.1.1.0 | peg.1977 | -
rxn05462: trans-Octodec-2-enoyl-ACP hydro-lyase | 3-Hydroxyoctodecanoyl-ACP <=> H2O + trans-Octodec-2-enoyl-ACP | cytosol | 4.2.1.0 | peg.1761 | -
rxn05464: trans-Octodec-2-enoyl-ACP:NAD+ oxidoreductase (A-specific) | NADH + H+ + trans-Octodec-2-enoyl-ACP => NAD + Octodecanoyl-ACP | cytosol | 1.3.1.0 | peg.1927 | -
rxn05555: iron (II) transport via ABC system | H2O [cytosol] + ATP [cytosol] + Fe2+ [extracellular] => ADP [cytosol] + Phosphate [cytosol] + H+ [cytosol] + Fe2+ [cytosol] | several | - | peg.652 | -
rxn00056: Fe(II):oxygen oxidoreductase | O2 + 4 H+ + 4 Fe2+ <=> 2 H2O + 4 fe3 | cytosol | 1.16.3.1 | peg.685 | -
rxn05295: mRNA synthesis | 0.7706 ATP + 0.9496 GTP + 0.5853 CTP + 0.6331 UTP <=> 2.9386 PPi + mRNA | cytosol | - | peg.1324 and peg.1522 and peg.1750 and peg.186 and peg.292 and peg.320 and peg.340 and peg.369 and peg.370 | -
rxn00295: UDP-N-acetyl-D-glucosamine 4-epimerase | UDP-N-acetylglucosamine <=> UDP-N-acetyl-D-galactosamine | cytosol | 5.1.3.7 | peg.1431 | -
rxn09448: fatty-acid--CoA ligase (octadecenoate) | ATP + CoA + H+ + octadecenoate => PPi + AMP + Octadecenoyl-CoA | cytosol | 6.2.1.3 | peg.1995 | -
rxn01851: 4-aminobutanal:NAD+ 1-oxidoreductase | H2O + NAD + 4-Aminobutanal <=> NADH + 2 H+ + GABA | cytosol | 1.2.1.3 | peg.2309 | -
rxn01459: 4-Aminobutyraldehyde:NAD+ oxidoreductase | H2O + NADP + 4-Aminobutanal <=> NADPH + 2 H+ + GABA | cytosol | 1.2.1.3 | peg.2309 | -
rxn05247: FACOAL140(ISO) | ATP + CoA + H+ + fa1 => PPi + AMP + fa1coa | cytosol | 6.2.1.3 | peg.1995 | -
rxn05561: fumarate transport in/out via proton symport | H+ [extracellular] + Fumarate [extracellular] <=> H+ [cytosol] + Fumarate [cytosol] | several | 2.A.56.-.- | peg.1256 | -